Pathway: Fluorobenzoate degradation - Enterobacter sp. ODB01
KEGG pathway end00364
Organism: Enterobacter sp. ODB01 (Prokaryotes > Bacteria > Enterobacteria > Enterobacter)
The steps and any description are KEGG's general ones. This genome's genes are matched to them by orthology.
Class: Metabolism > Xenobiotics biodegradation and metabolism

Reactions:
5-Fluoromuconolactone => 2-Maleylacetate. 5-Fluoromuconolactone + H2O <=> 2-Maleylacetate + Hydrofluoric acid (R08120, EC 3.1.1.45). Catalysed by carboxymethylenebutenolidase: A4308_06115.
4-Fluoromuconolactone => 2-Maleylacetate. 4-Fluoromuconolactone + H2O <=> 2-Maleylacetate + Hydrofluoric acid (R08121, EC 3.1.1.45). Catalysed by carboxymethylenebutenolidase: A4308_06115.
